One subsystem of Fig3A_workspace (cristalzucsd/Achromobacter_xylosoxidans), a genome-scale metabolic model of Achromobacter: 7 reactions and 1 gene.
The model file names no subsystems; reactions are grouped by the subsystem or pathway that their identifiers have in BiGG, VMH, KEGG or MetaCyc, so a group may be only a fragment of its pathway.

1. FMN dependent monooxygenase  ethanesulfonate
   Ethanesulfonate + Flavin mononucleotide reduced C17H21N4O9P + O2 => Acetaldehyde + FMN C17H19N4O9P + H2O + H+ + Sulfite  (cytosol)
   Genes: G_fig_222_273_peg_362

2. FMN dependent monooxygenase  butanesulfonate
   Butanesulfonate + Flavin mononucleotide reduced C17H21N4O9P + O2 => Butanal + FMN C17H19N4O9P + H2O + H+ + Sulfite  (cytosol)
   Genes: G_fig_222_273_peg_362

3. FMN dependent monooxygenase  hexanesulfonate
   Flavin mononucleotide reduced C17H21N4O9P + Hexanesulfonate + O2 => FMN C17H19N4O9P + H2O + H+ + Hexanal + Sulfite  (cytosol)
   Genes: G_fig_222_273_peg_362

4. FMN dependent monooxygenase  taurine
   Flavin mononucleotide reduced C17H21N4O9P + O2 + Taurine => Aminoacetaldehyde C2H5NO + FMN C17H19N4O9P + H2O + H+ + Sulfite  (cytosol)
   Genes: G_fig_222_273_peg_362

5. FMN dependent monooxygenase  sulfoacetate
   Flavin mononucleotide reduced C17H21N4O9P + O2 + Sulfoacetate => FMN C17H19N4O9P + Glyoxylate + H2O + H+ + Sulfite  (cytosol)
   Genes: G_fig_222_273_peg_362

6. FMN dependent monooxygenase  isethionate
   Flavin mononucleotide reduced C17H21N4O9P + Isethionate + O2 => FMN C17H19N4O9P + Glycolaldehyde + H2O + H+ + Sulfite  (cytosol)
   Genes: G_fig_222_273_peg_362

7. FmnRD dependent monooxygenase  methanesulfonate
   Flavin mononucleotide reduced C17H21N4O9P + Methanesulfonate + O2 => Formaldehyde + FMN C17H19N4O9P + H2O + H+ + Sulfite  (cytosol)
   Genes: G_fig_222_273_peg_362

Subsystem: Phosphate and sulfur